One subsystem of Rectum.out.p_ctg.gfa.seq.fa.len.circular.fa.121 (ParkinsonLab/ChickenGIT_modeling), a genome-scale metabolic model of an organism or community that the file does not name: 70 reactions and 6 genes.

1. Butanoate:CoA ligase (AMP-forming), EC 6.2.1.3
   ATP + CoA + Butyrate => PPi + H+ + AMP + Butyryl-CoA  (cytosol)
   KEGG R01176; MetaNetX MNXR106852

2. Palmitate:CoA ligase (AMP-forming), EC 6.2.1.3
   ATP + CoA + Palmitate => PPi + H+ + AMP + Palmitoyl-CoA  (cytosol)
   KEGG R01280; MetaNetX MNXR99153

3. FACOAL140(ISO), EC 6.2.1.3
   ATP + CoA + fa1 => PPi + AMP + fa1coa  (cytosol)

4. FACOAL150(anteiso), EC 6.2.1.3
   ATP + CoA + fa4 => PPi + AMP + fa4coa  (cytosol)

5. FACOAL150(ISO), EC 6.2.1.3
   ATP + CoA + fa3 => PPi + AMP + fa3coa  (cytosol)

6. FACOAL160(ISO), EC 6.2.1.3
   ATP + CoA + fa6 => PPi + AMP + fa6coa  (cytosol)

7. FACOAL170(anteiso), EC 6.2.1.3
   ATP + CoA + fa12 => PPi + AMP + fa12coa  (cytosol)

8. FACOAL170(ISO), EC 6.2.1.3
   ATP + CoA + fa11 => PPi + AMP + fa11coa  (cytosol)

9. (3R)-3-Hydroxybutanoyl-[acyl-carrier-protein] hydro-lyase, EC 4.2.1.59, 4.2.1.58, 4.2.1.60, 4.2.1.61
   (R)-3-Hydroxybutanoyl-[acyl-carrier protein] => H2O + But-2-enoyl-[acyl-carrier protein]  (cytosol)
   KEGG R04428; MetaNetX MNXR94886

10. 3-hydroxyacyl-[acyl-carrier-protein] dehydratase (n-C4:0), EC 4.2.1.59, 4.2.1.58, 4.2.1.60, 4.2.1.61
   (R)-3-Hydroxyacyl-[acyl-carrier protein] <=> H2O + But-2-enoyl-[acyl-carrier protein]  (cytosol)

11. (3R)-3-Hydroxybutanoyl-[acyl-carrier-protein] hydro-lyase, EC 2.3.1.85, 2.3.1.86
   D-3-Hydroxyhexanoyl-[acp] <=> H2O + (2E)-Hexenoyl-[acp]  (cytosol)
   Genes: Rectum_out_p_ctg_gfa_seq_fa_len_circular_1126705_1125194 or Rectum_out_p_ctg_gfa_seq_fa_len_circular_1461831_1463360 or Rectum_out_p_ctg_gfa_seq_fa_len_circular_613918_613181
   KEGG R04954; MetaNetX MNXR94887

12. (3R)-3-Hydroxypalmitoyl-[acyl-carrier-protein] hydro-lyase, EC 2.3.1.85, 2.3.1.86
   R-3-hydroxypalmitoyl-acyl-carrierprotein- <=> H2O + (2E)-Hexadecenoyl-[acp]  (cytosol)
   Genes: Rectum_out_p_ctg_gfa_seq_fa_len_circular_1126705_1125194 or Rectum_out_p_ctg_gfa_seq_fa_len_circular_1461831_1463360 or Rectum_out_p_ctg_gfa_seq_fa_len_circular_613918_613181
   KEGG R04544; MetaNetX MNXR94881

13. (3R)-3-Hydroxybutanoyl-[acyl-carrier-protein] hydro-lyase, EC 2.3.1.85, 2.3.1.86
   (R)-3-Hydroxydecanoyl-[acyl-carrier protein] <=> H2O + (2E)-Decenoyl-[acp]  (cytosol)
   Genes: Rectum_out_p_ctg_gfa_seq_fa_len_circular_1126705_1125194 or Rectum_out_p_ctg_gfa_seq_fa_len_circular_1461831_1463360 or Rectum_out_p_ctg_gfa_seq_fa_len_circular_613918_613181
   KEGG R04535; MetaNetX MNXR94876

14. (3R)-3-Hydroxybutanoyl-[acyl-carrier-protein] hydro-lyase, EC 2.3.1.85, 2.3.1.86
   (R)-3-Hydroxyoctanoyl-[acyl-carrier protein] => H2O + (2E)-Octenoyl-[acp]  (cytosol)
   Genes: Rectum_out_p_ctg_gfa_seq_fa_len_circular_1126705_1125194 or Rectum_out_p_ctg_gfa_seq_fa_len_circular_1461831_1463360 or Rectum_out_p_ctg_gfa_seq_fa_len_circular_613918_613181
   KEGG R04537; MetaNetX MNXR94888

15. (3R)-3-Hydroxypalmitoyl-[acyl-carrier-protein] hydro-lyase, EC 2.3.1.85, 2.3.1.86
   HMA <=> H2O + (2E)-Tetradecenoyl-[acp]  (cytosol)
   Genes: Rectum_out_p_ctg_gfa_seq_fa_len_circular_1126705_1125194 or Rectum_out_p_ctg_gfa_seq_fa_len_circular_1461831_1463360 or Rectum_out_p_ctg_gfa_seq_fa_len_circular_613918_613181
   KEGG R04568; MetaNetX MNXR94879

16. Octanoyl-[acyl-carrier protein]:malonyl-[acyl-carrier-protein] C-acyltransferase (decarboxylating), EC 2.3.1.179, 2.3.1.41
   H+ + Octanoyl-ACP + Malonyl-acyl-carrierprotein- => CO2 + 3-oxodecanoyl-acp + ACP  (cytosol)
   Genes: Rectum_out_p_ctg_gfa_seq_fa_len_circular_1126705_1125194 or Rectum_out_p_ctg_gfa_seq_fa_len_circular_1461831_1463360 or Rectum_out_p_ctg_gfa_seq_fa_len_circular_612642_611416 or Rectum_out_p_ctg_gfa_seq_fa_len_circular_613918_613181 or Rectum_out_p_ctg_gfa_seq_fa_len_circular_615888_614971
   KEGG R04960; MetaNetX MNXR109251

17. Tetradecanoyl-[acyl-carrier protein]:malonyl-[acyl-carrier-protein] C-acyltransferase (decarboxylating), EC 2.3.1.179, 2.3.1.41
   H+ + Myristoyl-ACP + Malonyl-acyl-carrierprotein- => CO2 + 3-oxohexadecanoyl-acp + ACP  (cytosol)
   Genes: Rectum_out_p_ctg_gfa_seq_fa_len_circular_1126705_1125194 or Rectum_out_p_ctg_gfa_seq_fa_len_circular_1461831_1463360 or Rectum_out_p_ctg_gfa_seq_fa_len_circular_612642_611416 or Rectum_out_p_ctg_gfa_seq_fa_len_circular_613918_613181 or Rectum_out_p_ctg_gfa_seq_fa_len_circular_615888_614971
   KEGG R04968; MetaNetX MNXR109257

18. dodecanoyl-[acyl-carrier-protein]:malonyl-[acyl-carrier-protein] C-acyltransferase (decarboxylating), EC 2.3.1.179, 2.3.1.41
   H+ + Dodecanoyl-ACP + Malonyl-acyl-carrierprotein- => CO2 + 3-oxotetradecanoyl-acp + ACP  (cytosol)
   Genes: Rectum_out_p_ctg_gfa_seq_fa_len_circular_1126705_1125194 or Rectum_out_p_ctg_gfa_seq_fa_len_circular_1461831_1463360 or Rectum_out_p_ctg_gfa_seq_fa_len_circular_612642_611416 or Rectum_out_p_ctg_gfa_seq_fa_len_circular_613918_613181 or Rectum_out_p_ctg_gfa_seq_fa_len_circular_615888_614971
   KEGG R04726; MetaNetX MNXR109082

19. butyryl-[acyl-carrier protein]:malonyl-[acyl-carrier-protein] C-acyltransferase (decarboxylating), EC 2.3.1.179, 2.3.1.41
   H+ + Butyryl-ACP + Malonyl-acyl-carrierprotein- => CO2 + 3-Oxohexanoyl-[acp] + ACP  (cytosol)
   Genes: Rectum_out_p_ctg_gfa_seq_fa_len_circular_1126705_1125194 or Rectum_out_p_ctg_gfa_seq_fa_len_circular_1461831_1463360 or Rectum_out_p_ctg_gfa_seq_fa_len_circular_612642_611416 or Rectum_out_p_ctg_gfa_seq_fa_len_circular_613918_613181 or Rectum_out_p_ctg_gfa_seq_fa_len_circular_615888_614971
   KEGG R04952; MetaNetX MNXR109245

20. Decanoyl-[acyl-carrier protein]:malonyl-[acyl-carrier-protein] C-acyltransferase (decarboxylating), EC 2.3.1.179, 2.3.1.41
   H+ + Decanoyl-ACP + Malonyl-acyl-carrierprotein- => CO2 + 3-oxododecanoyl-acp + ACP  (cytosol)
   Genes: Rectum_out_p_ctg_gfa_seq_fa_len_circular_1126705_1125194 or Rectum_out_p_ctg_gfa_seq_fa_len_circular_1461831_1463360 or Rectum_out_p_ctg_gfa_seq_fa_len_circular_612642_611416 or Rectum_out_p_ctg_gfa_seq_fa_len_circular_613918_613181 or Rectum_out_p_ctg_gfa_seq_fa_len_circular_615888_614971
   KEGG R04963; MetaNetX MNXR109254

21. hexanoyl-[acyl-carrier protein]:malonyl-[acyl-carrier-protein] C-acyltransferase (decarboxylating), EC 2.3.1.179, 2.3.1.41
   H+ + Hexanoyl-ACP + Malonyl-acyl-carrierprotein- => CO2 + 3-oxooctanoyl-acp + ACP  (cytosol)
   Genes: Rectum_out_p_ctg_gfa_seq_fa_len_circular_1126705_1125194 or Rectum_out_p_ctg_gfa_seq_fa_len_circular_1461831_1463360 or Rectum_out_p_ctg_gfa_seq_fa_len_circular_612642_611416 or Rectum_out_p_ctg_gfa_seq_fa_len_circular_613918_613181 or Rectum_out_p_ctg_gfa_seq_fa_len_circular_615888_614971
   KEGG R04957; MetaNetX MNXR109248

22. Dodecanoyl-[acyl-carrier-protein] hydrolase, EC 3.1.2.21
   H2O + Dodecanoyl-ACP => H+ + ACP + ddca  (cytosol)
   Genes: Rectum_out_p_ctg_gfa_seq_fa_len_circular_552596_550383
   KEGG R04014; MetaNetX MNXR108591

23. acyl-coenzyme A ligase, EC 6.2.1.3
   ATP + CoA + ddca => PPi + H+ + AMP + Lauroyl-CoA  (cytosol)
   MetaNetX MNXR120051

24. (3R)-3-Hydroxypalmitoyl-[acyl-carrier protein] hydro-lyase, EC 4.2.1.59, 4.2.1.58, 4.2.1.60, 4.2.1.61
   R-3-hydroxypalmitoyl-acyl-carrierprotein- <=> H2O + 2-Hexadecenoyl-[acyl-carrier protein]  (cytosol)

25. 3-hydroxyacyl-[acyl-carrier-protein] dehydratase (n-C12:1), EC 4.2.1.59, 4.2.1.58, 4.2.1.60, 4.2.1.61
   (R)-3-hydroxy-cis-dodec-5-enoyl-[acyl-carrier protein] => H2O + trans-3-cis-5-dodecenoyl-[acyl-carrier protein]  (cytosol)

26. 3-hydroxyacyl-[acyl-carrier-protein] dehydratase (n-C14:1), EC 4.2.1.59, 4.2.1.58, 4.2.1.60, 4.2.1.61
   (R)-3-hydroxy-cis-myristol-7-eoyl-[acyl-carrier protein] => H2O + trans-3-cis-7-myristoleoyl-[acyl-carrier protein]  (cytosol)

27. 3-hydroxyacyl-[acyl-carrier-protein] dehydratase (n-C16:1), EC 4.2.1.59, 4.2.1.58, 4.2.1.60, 4.2.1.61
   (R)-3-hydroxy-cis-palm-9-eoyl-[acyl-carrier protein] => H2O + trans-3-cis-9-palmitoleoyl-[acyl-carrier protein]  (cytosol)

28. 3-hydroxyacyl-[acyl-carrier-protein] dehydratase (n-C18:0), EC 4.2.1.59, 4.2.1.58, 4.2.1.60, 4.2.1.61
   R-3-Hydroxyoctadecanoyl-acyl-carrierprotein- => H2O + trans-octadec-2-enoyl-[acyl-carrier protein]  (cytosol)
   KEGG R07764; MetaNetX MNXR94883

29. 3-hydroxyacyl-[acyl-carrier-protein] dehydratase (n-C18:1), EC 4.2.1.59, 4.2.1.58, 4.2.1.60, 4.2.1.61
   (R)-3-hydroxy-cis-vacc-11-enoyl-[acyl-carrier protein] => H2O + trans-3-cis-11-vacceoyl-[acyl-carrier protein]  (cytosol)

30. 3-oxoacyl-[acyl-carrier-protein] synthase (n-C12:1), EC 2.3.1.179, 2.3.1.41
   H+ + Malonyl-acyl-carrierprotein- + cis-dec-3-enoyl-[acyl-carrier protein] => CO2 + ACP + 3-oxo-cis-dodec-5-enoyl-[acyl-carrier protein]  (cytosol)
   Genes: Rectum_out_p_ctg_gfa_seq_fa_len_circular_612642_611416

31. 3-oxoacyl-[acyl-carrier-protein] synthase (n-C14:1), EC 2.3.1.179, 2.3.1.41
   H+ + Malonyl-acyl-carrierprotein- + cis-dodec-5-enoyl-[acyl-carrier protein] => CO2 + ACP + 3-oxo-cis-myristol-7-eoyl-[acyl-carrier protein]  (cytosol)
   Genes: Rectum_out_p_ctg_gfa_seq_fa_len_circular_612642_611416

32. 3-oxoacyl-[acyl-carrier-protein] synthase (n-C16:1), EC 2.3.1.179, 2.3.1.41
   H+ + Malonyl-acyl-carrierprotein- + Tetradecenoyl-ACP => CO2 + ACP + 3-oxo-cis-palm-9-eoyl-[acyl-carrier protein]  (cytosol)
   Genes: Rectum_out_p_ctg_gfa_seq_fa_len_circular_612642_611416

33. 3-oxoacyl-[acyl-carrier-protein] synthase (n-C18:0), EC 2.3.1.179, 2.3.1.41
   H+ + Malonyl-acyl-carrierprotein- + Palmitoyl-ACP => CO2 + ACP + 3-Oxooctadecanoyl-[acyl-carrier protein]  (cytosol)
   Genes: Rectum_out_p_ctg_gfa_seq_fa_len_circular_612642_611416

34. 3-oxoacyl-[acyl-carrier-protein] synthase (n-C18:1), EC 2.3.1.179, 2.3.1.41
   H+ + Malonyl-acyl-carrierprotein- + Hexadecenoyl-ACP => CO2 + ACP + 3-oxo-cis-vacc-11-enoyl-[acyl-carrier protein]  (cytosol)
   Genes: Rectum_out_p_ctg_gfa_seq_fa_len_circular_612642_611416

35. fatty-acyl-ACP hydrolase, EC 3.1.2.14
   H2O + Decanoyl-ACP => H+ + ACP + Decanoate  (cytosol)
   KEGG R08158; MetaNetX MNXR111735

36. fatty-acid--CoA ligase (decanoate), peroxisomal, EC 6.2.1.3
   ATP + CoA + Decanoate => PPi + H+ + AMP + Decanoyl-CoA  (cytosol)
   MetaNetX MNXR118203

37. fatty-acyl-ACP hydrolase, EC 3.1.2.14
   H2O + Myristoyl-ACP => H+ + ACP + Myristic acid  (cytosol)
   KEGG R08159; MetaNetX MNXR111736

38. acyl-coenzyme A ligase, EC 6.2.1.3
   ATP + CoA + Myristic acid => PPi + H+ + AMP + Myristoyl-CoA  (cytosol)

39. fatty-acyl-ACP hydrolase, EC 3.1.2.14
   H2O + Octanoyl-ACP => H+ + ACP + octanoate  (cytosol)
   KEGG R08157; MetaNetX MNXR111734

40. octanoyl-CoA ligase, EC 6.2.1.3
   ATP + CoA + octanoate => PPi + H+ + AMP + Octanoyl-CoA  (cytosol)
   MetaNetX MNXR99205

41. fatty-acid-CoA ligase (decanoate transport via vectoral Co-A coupling), EC 6.2.1.3
   ATP [cytosol] + CoA [cytosol] + H+ [extracellular space] + Decanoate [extracellular space] => PPi [cytosol] + 2 H+ [cytosol] + AMP [cytosol] + Decanoyl-CoA [cytosol]

42. fatty-acid-CoA ligase (dodecanoate transport via vectoral Co-A coupling), EC 6.2.1.3
   ATP [cytosol] + CoA [cytosol] + H+ [extracellular space] + ddca [extracellular space] => PPi [cytosol] + 2 H+ [cytosol] + AMP [cytosol] + Lauroyl-CoA [cytosol]

43. fatty-acid-CoA ligase (tetradecanoate transport via vectoral Co-A coupling), EC 6.2.1.3
   ATP [cytosol] + CoA [cytosol] + H+ [extracellular space] + Myristic acid [extracellular space] => PPi [cytosol] + 2 H+ [cytosol] + AMP [cytosol] + Myristoyl-CoA [cytosol]

44. fatty-acid-CoA ligase (tetradecenoate transport via vectoral Co-A coupling), EC 6.2.1.3
   ATP [cytosol] + CoA [cytosol] + H+ [extracellular space] + tetradecenoate [extracellular space] => PPi [cytosol] + H+ [cytosol] + AMP [cytosol] + Tetradecenoyl-CoA [cytosol]

45. fatty-acid-CoA ligase (hexadecanoate transport via vectoral Co-A coupling), EC 6.2.1.3
   ATP [cytosol] + CoA [cytosol] + H+ [extracellular space] + Palmitate [extracellular space] => PPi [cytosol] + 2 H+ [cytosol] + AMP [cytosol] + Palmitoyl-CoA [cytosol]

46. fatty-acid-CoA ligase (hexadecenoate transport via vectoral Co-A coupling), EC 6.2.1.3
   ATP [cytosol] + CoA [cytosol] + H+ [extracellular space] + hexadecenoate [extracellular space] => PPi [cytosol] + H+ [cytosol] + AMP [cytosol] + Hexadecenoyl-CoA [cytosol]

47. fatty-acid-CoA ligase (octadecanoate transport via vectoral Co-A coupling), EC 6.2.1.3
   ATP [cytosol] + CoA [cytosol] + H+ [extracellular space] + ocdca [extracellular space] => PPi [cytosol] + 2 H+ [cytosol] + AMP [cytosol] + strcoa [cytosol]

48. fatty-acid-CoA ligase (octadecenoate transport via vectoral Co-A coupling), EC 6.2.1.3
   ATP [cytosol] + CoA [cytosol] + H+ [extracellular space] + octadecenoate [extracellular space] => PPi [cytosol] + H+ [cytosol] + AMP [cytosol] + Octadecenoyl-CoA [cytosol]

49. fatty-acid-CoA ligase (hexanoate transport via vectoral Co-A coupling), EC 6.2.1.3
   ATP [cytosol] + CoA [cytosol] + H+ [extracellular space] + Hexanoate [extracellular space] => PPi [cytosol] + 2 H+ [cytosol] + AMP [cytosol] + Hexanoyl-CoA [cytosol]

50. fatty-acid-CoA ligase (octanoate transport via vectoral Co-A coupling), EC 6.2.1.3
   ATP [cytosol] + CoA [cytosol] + H+ [extracellular space] + octanoate [extracellular space] => PPi [cytosol] + 2 H+ [cytosol] + AMP [cytosol] + Octanoyl-CoA [cytosol]

51. fatty-acid--CoA ligase (octadecynoate), EC 6.2.1.3
   ATP + CoA + octadecynoate => PPi + AMP + Octadecynoyl-CoA  (cytosol)

52. fatty-acyl-ACP hydrolase, EC 3.1.2.14
   H2O + Octadecanoyl-ACP => H+ + ACP + ocdca  (cytosol)

53. acyl-coenzyme A ligase, EC 6.2.1.3
   ATP + CoA + ocdca => PPi + H+ + AMP + strcoa  (cytosol)
   MetaNetX MNXR99164

54. fatty-acid--CoA ligase (Iso-C16:1), EC 6.2.1.3
   ATP + CoA + Fatty acid (Iso-C16:1) <=> PPi + H+ + AMP + Iso-C16:1 CoA  (cytosol)

55. fatty-acid--CoA ligase (anteiso-C17:1), EC 6.2.1.3
   ATP + CoA + Fatty acid (Anteiso-C17:1) <=> PPi + H+ + AMP + Anteiso-C17:1 CoA  (cytosol)

56. fatty-acid--CoA ligase (Iso-C17:1), EC 6.2.1.3
   ATP + CoA + Fatty acid (Iso-C17:1) <=> PPi + H+ + AMP + Iso-C17:1 CoA  (cytosol)

57. fatty-acid--CoA ligase (Iso-C14:0), EC 6.2.1.3
   ATP + CoA + fa1 => PPi + AMP + Iso-C14:0 CoA  (cytosol)

58. fatty-acid--CoA ligase (anteiso-C15:0), EC 6.2.1.3
   ATP + CoA + fa4 => PPi + AMP + Anteiso-C15:0 CoA  (cytosol)

59. fatty-acid--CoA ligase (Iso-C15:0), EC 6.2.1.3
   ATP + CoA + fa3 => PPi + AMP + Iso-C15:0 CoA  (cytosol)

60. fatty-acid--CoA ligase (Iso-C16:0), EC 6.2.1.3
   ATP + CoA + fa6 => PPi + AMP + Iso-C16:0 CoA  (cytosol)

61. fatty-acid--CoA ligase (Iso-C17:0), EC 6.2.1.3
   ATP + CoA + fa11 => PPi + AMP + Iso-C17:0 CoA  (cytosol)

62. acyl coa transferase (c18:1(c9)), EC 6.2.1.3
   ATP + CoA + Oleate => PPi + H+ + AMP + cis-octadec-9-enoyl-coa  (cytosol)
   MetaNetX MNXR122919

63. b-ketoacyl synthetase (Iso-C14:0), EC 2.3.1.179, 2.3.1.41
   12 H+ + 8 NADPH + 4 Malonyl-acyl-carrierprotein- + Iso-C6:0 ACP => 4 H2O + 4 CO2 + 8 NADP + 4 ACP + Iso-C14:0 ACP  (cytosol)
   Genes: Rectum_out_p_ctg_gfa_seq_fa_len_circular_612642_611416

64. b-ketoacyl synthetase (Iso-C15:0), EC 2.3.1.179, 2.3.1.41
   12 H+ + 8 NADPH + 4 Malonyl-acyl-carrierprotein- + Iso-C7:0 ACP => 4 H2O + 4 CO2 + 8 NADP + 4 ACP + iso-C15:0 ACP  (cytosol)
   Genes: Rectum_out_p_ctg_gfa_seq_fa_len_circular_612642_611416

65. b-ketoacyl synthetase (C15:0), EC 2.3.1.179, 2.3.1.41
   15 H+ + 10 NADPH + 5 Malonyl-acyl-carrierprotein- + Fatty Acid (n-C5:0 ACP) => 5 H2O + 5 CO2 + 10 NADP + 5 ACP + pentadecanoyl-ACP (n-C15:0ACP)  (cytosol)
   Genes: Rectum_out_p_ctg_gfa_seq_fa_len_circular_612642_611416

66. b-ketoacyl synthetase (Iso-C16:0), EC 2.3.1.179, 2.3.1.41
   15 H+ + 10 NADPH + 5 Malonyl-acyl-carrierprotein- + Iso-C6:0 ACP => 5 H2O + 5 CO2 + 10 NADP + 5 ACP + Iso-C16:0 ACP  (cytosol)
   Genes: Rectum_out_p_ctg_gfa_seq_fa_len_circular_612642_611416

67. b-ketoacyl synthetase (C17:0), EC 2.3.1.179, 2.3.1.41
   18 H+ + 12 NADPH + 6 Malonyl-acyl-carrierprotein- + Fatty Acid (n-C5:0 ACP) => 6 H2O + 6 CO2 + 12 NADP + 6 ACP + heptadecanoyl-ACP (n-C17:0ACP)  (cytosol)
   Genes: Rectum_out_p_ctg_gfa_seq_fa_len_circular_612642_611416

68. MALONYL-ACPDECARBOX-RXN, EC 2.3.1.179, 2.3.1.41
   H+ + Malonyl-acyl-carrierprotein- => CO2 + Acetyl-ACP  (cytosol)
   Genes: Rectum_out_p_ctg_gfa_seq_fa_len_circular_612642_611416

69. Acyl-[acyl-carrier-protein]:malonyl-[acyl-carrier-protein] C-acyltransferase (decarboxylating), EC 2.3.1.179, 2.3.1.41
   H+ + Malonyl-acyl-carrierprotein- + Acetyl-ACP => CO2 + Acetoacetyl-ACP + ACP  (cytosol)
   Genes: Rectum_out_p_ctg_gfa_seq_fa_len_circular_1126705_1125194 or Rectum_out_p_ctg_gfa_seq_fa_len_circular_1461831_1463360 or Rectum_out_p_ctg_gfa_seq_fa_len_circular_612642_611416 or Rectum_out_p_ctg_gfa_seq_fa_len_circular_613918_613181 or Rectum_out_p_ctg_gfa_seq_fa_len_circular_615888_614971
   KEGG R04355; MetaNetX MNXR100912

70. RXN-9548, EC 3.1.2.14
   H2O + Stearoyl-[acyl-carrier protein] => H+ + ACP + ocdca  (cytosol)

Subsystem: stearate biosynthesis IV